One subsystem of AGORA2 Escherichia coli EC4436, a genome-scale metabolic model of Escherichia coli EC4436, version 2.01: 20 reactions and 17 genes.

1. 1-deoxy-D-xylulose 5-phosphate synthase, EC 4.1.3.37
   Glyceraldehyde 3-phosphate + H+ + Pyruvate -> CO2 + 1-deoxy-D-xylulose 5-phosphate  (cytosol)
   Genes: 1005532.3.476.peg

2. 1-deoxy-D-xylulose reductoisomerase, reversible, EC 1.1.1.267
   1-deoxy-D-xylulose 5-phosphate + H+ + NADPH <-> 2-C-methyl-D-erythritol 4-phosphate + NADP+  (cytosol)
   Genes: ECEC4436_RS24420 or WP_000811924.1

3. 2-C-methyl-D-erythritol 4-phosphate cytidylyltransferase, EC 2.7.7.60
   2-C-methyl-D-erythritol 4-phosphate + CTP + H+ -> 4-(cytidine 5-diphospho)-2-C-methyl-D-erythritol + Diphosphate  (cytosol)
   Genes: ECEC4436_RS08980 or WP_000246158.1

4. 4-(cytidine 5-diphospho)-2-C-methyl-D-erythritol kinase, EC 2.7.1.148
   4-(cytidine 5-diphospho)-2-C-methyl-D-erythritol + ATP -> 2-phospho-4-(cytidine 5-diphospho)-2-C-methyl-D-erythritol + ADP + H+  (cytosol)
   Genes: ECEC4436_RS17675

5. 2-C-methyl-D-erythritol 2,4-cyclodiphosphate synthase, EC 4.6.1.12
   2-phospho-4-(cytidine 5-diphospho)-2-C-methyl-D-erythritol -> 2-C-methyl-D-erythritol 2,4-cyclodiphosphate + CMP  (cytosol)
   Genes: ECEC4436_RS08985 or WP_001219242.1

6. 2C-methyl-D-erythritol 2,4 cyclodiphosphate dehydratase, EC 1.17.7.1
   2-C-methyl-D-erythritol 2,4-cyclodiphosphate + NADH -> 1-hydroxy-2-methyl-2-(E)-butenyl 4-diphosphate + H2O + NAD+  (cytosol)
   Genes: ECEC4436_RS09975

7. 1-hydroxy-2-methyl-2-(E)-butenyl 4-diphosphate reductase (dmpp), EC 1.17.1.2
   1-hydroxy-2-methyl-2-(E)-butenyl 4-diphosphate + H+ + NADH -> Dimethylallyl diphosphate + H2O + NAD+  (cytosol)
   Genes: ECEC4436_RS25115 or WP_001166395.1

8. Dimethylallyl-diphosphate:aspulvinone-E dimethylallyltransferase
   Aspulvinone E + 2 Dimethylallyl diphosphate <-> Aspulvinone H + 2 Diphosphate  (cytosol)
   Genes: ECEC4436_RS02245

9. 4-hydroxy-3-methylbut-2-enyl diphosphate reductase (NADP), reversible, EC 1.17.1.2
   1-hydroxy-2-methyl-2-(E)-butenyl 4-diphosphate + H+ + NADPH <-> Dimethylallyl diphosphate + H2O + NADP+  (cytosol)
   Genes: WP_001166395.1 or ECEC4436_RS25115

10. dimethylallyl-diphosphate:leachianone-G 2-dimethylallyltransferase
   Dimethylallyl diphosphate + Leachianone G <-> Diphosphate + Sophoraflavanone G  (cytosol)
   Genes: ECEC4436_RS01530

11. dimethylallyl-diphosphate:naringenin 8-dimethylallyltransferase
   Dimethylallyl diphosphate + Naringenin <-> Flavaprenin + Diphosphate  (cytosol)
   Genes: ECEC4436_RS02805

12. 1-hydroxy-2-methyl-2-(E)-butenyl 4-diphosphate reductase (ipdp), EC 1.17.1.2
   1-hydroxy-2-methyl-2-(E)-butenyl 4-diphosphate + H+ + NADH -> H2O + Isopentenyl diphosphate + NAD+  (cytosol)
   Genes: WP_001166395.1 or ECEC4436_RS25115

13. geranylgeranyltranstransferase, EC 2.5.1.81
   2-trans,6-trans,10-trans-geranylgeranyl diphosphate(3-) + Isopentenyl diphosphate -> all-trans-Pentaprenyl diphosphate + Diphosphate  (cytosol)
   Genes: WP_001047341.1 or ECEC4436_RS06690

14. trans-pentaprenyltranstransferase, EC 2.5.1.90
   Isopentenyl diphosphate + all-trans-Pentaprenyl diphosphate -> all-trans-Hexaprenyl diphosphate + Diphosphate  (cytosol)
   Genes: WP_001047341.1 or ECEC4436_RS06690

15. trans-hexaprenyltranstransferase, EC 2.5.1.30
   all-trans-Hexaprenyl diphosphate + Isopentenyl diphosphate -> all-trans-Heptaprenyl diphosphate + Diphosphate  (cytosol)
   Genes: ECEC4436_RS06690 or WP_001047341.1

16. all-trans-Heptaprenyltransferase, EC 2.5.1.90
   all-trans-Heptaprenyl diphosphate + Isopentenyl diphosphate -> all-trans-Octaprenyl diphosphate + Diphosphate  (cytosol)
   Genes: WP_001047341.1 or ECEC4436_RS06690

17. prenyl transferase, EC 2.5.1.30
   Farnesyl diphosphate + 4 Isopentenyl diphosphate -> all-trans-Heptaprenyl diphosphate + 4 Diphosphate  (cytosol)

18. isopentenyl-diphosphateNAD(P)+ oxidoreductase, EC 1.17.1.2
   1-hydroxy-2-methyl-2-(E)-butenyl 4-diphosphate + H+ + NADPH -> H2O + Isopentenyl diphosphate + NADP+  (cytosol)
   Genes: WP_001166395.1 or ECEC4436_RS25115

19. S-prenyl-L-cysteine:oxygen oxidoreductase
   H2O + O2 + Prenyl-L-cysteine -> L-cysteine + Hydrogen peroxide + Prenal  (cytosol)
   Genes: WP_001301936.1

20. solanesyl-diphosphate:4-hydroxybenzoate nonaprenyltransferase
   4-hydroxybenzoate + all-trans-Nonaprenyl diphosphate; solanesyl diphosphate <-> Nonaprenyl-4-hydroxybenzoate + Diphosphate  (cytosol)
   Genes: ECEC4436_RS02245

Genes: ECEC4436_RS17675, ECEC4436_RS02245, ECEC4436_RS25115, WP_001166395.1, ECEC4436_RS24420, WP_000811924.1, 1005532.3.476.peg, WP_001047341.1, ECEC4436_RS06690, ECEC4436_RS01530, ECEC4436_RS09975, ECEC4436_RS08985, WP_001219242.1, ECEC4436_RS08980, WP_000246158.1, ECEC4436_RS02805, WP_001301936.1

Subsystem: Terpenoid backbone biosynthesis